Gut microbiome atlas model msp_0151: Sphingolipid metabolism
Organism: Butyricimonas synergistica 2 (metagenomic species pangenome msp_0151)
3 reactions.
The model file names no subsystems; reactions are grouped by the subsystem or pathway that their identifiers have in BiGG, VMH, KEGG or MetaCyc, so a group may be only a fragment of its pathway.

reaction | equation | compartment | EC | gene rule | PMID
rxn02409: beta-D-Galactosyl-1,4-beta-D-glucosylceramide galactohydrolase | H2O + LacCer → beta D-Galactose + Glucocerebroside | cytosol | 3.2.1.23 | - | -
rxn06798: Sulfatide sulfohydrolase | H2O + Sulfatide → Sulfate + H+ + Cerebroside | cytosol | 3.1.6.1, 3.1.6.8 | - | -
rxn11567: beta-D-Galactosyl-1,4-beta-D-glucosylceramide galactohydrolase | H2O + LacCer → Galactose + Glucocerebroside | cytosol | 3.2.1.23 | - | -